One subsystem of Zea_mays_SEED_model (dengxiao01/model_contorl), a genome-scale metabolic model of Zea mays: 16 reactions.
The model file names no subsystems; reactions are grouped by the subsystem or pathway that their identifiers have in BiGG, VMH, KEGG or MetaCyc, so a group may be only a fragment of its pathway.

1. (S)-malate:NAD+ oxidoreductase, EC 1.1.1.299, 1.1.1.37
   NAD + L-Malate <-> NADH + Oxaloacetate + H+  (cytosol_0)
   Genes: unknown gene

2. acetyl CoA oxaloacetate C acetyltransferase pro S carboxymethyl forming ADP phosphorylating, EC 2.3.3.8
   ATP + CoA + Citrate <-> ADP + Phosphate + Acetyl-CoA + Oxaloacetate  (cytosol_0)
   Genes: unknown gene

3. (S)-malate:NAD+ oxidoreductase, EC 1.1.1.299, 1.1.1.37
   NAD + L-Malate <-> NADH + Oxaloacetate + H+  (stroma_0)
   Genes: unknown gene

4. (S)-malate:NAD+ oxidoreductase, EC 1.1.1.299, 1.1.1.37
   NAD + L-Malate <-> NADH + Oxaloacetate + H+  (mitochondria_0)
   Genes: unknown gene

5. citrate condensing enzyme m0, EC 2.3.3.1, 2.3.3.16, 2.3.3.3
   H2O + Acetyl-CoA + Oxaloacetate -> CoA + H+ + Citrate  (mitochondria_0)
   Genes: unknown gene

6. citrate hydro lyase cis aconitate forming m0, EC 4.2.1.3, 4.2.1.4
   Citrate <-> H2O + cis-Aconitate  (mitochondria_0)
   Genes: unknown gene

7. isocitrate hydro lyase cis aconitate forming m0, EC 4.2.1.3
   D-threo-Isocitric acid <-> H2O + cis-Aconitate  (mitochondria_0)
   Genes: unknown gene

8. (S)-malate:NAD+ oxidoreductase, EC 1.1.1.299, 1.1.1.37
   NAD + L-Malate <-> NADH + Oxaloacetate + H+  (peroxisome_0)
   Genes: unknown gene

9. citrate condensing enzyme x0, EC 2.3.3.1, 2.3.3.16, 2.3.3.3
   H2O + Acetyl-CoA + Oxaloacetate -> CoA + H+ + Citrate  (peroxisome_0)
   Genes: unknown gene

10. Succinate:CoA ligase (ADP-forming), EC 6.2.1.5
   ATP + CoA + Succinate <-> ADP + Phosphate + Succinyl-CoA  (mitochondria_0)
   Genes: unknown gene

11. S malate hydro lyase fumarate forming m0, EC 4.2.1.2
   L-Malate <-> H2O + Fumarate  (mitochondria_0)
   Genes: unknown gene

12. citrate hydro lyase cis aconitate forming, EC 4.2.1.3, 4.2.1.4
   Citrate <-> H2O + cis-Aconitate  (cytosol_0)
   Genes: unknown gene

13. isocitrate hydro lyase cis aconitate forming, EC 4.2.1.3
   D-threo-Isocitric acid <-> H2O + cis-Aconitate  (cytosol_0)
   Genes: unknown gene

14. citrate hydro lyase cis aconitate forming d0, EC 4.2.1.3, 4.2.1.4
   Citrate <-> H2O + cis-Aconitate  (stroma_0)
   Genes: unknown gene

15. isocitrate hydro lyase cis aconitate forming d0, EC 4.2.1.3
   D-threo-Isocitric acid <-> H2O + cis-Aconitate  (stroma_0)
   Genes: unknown gene

16. Isocitrate NAD plus oxidoreductase decarboxylating m0, EC 1.1.1.286, 1.1.1.41
   NAD + D-threo-Isocitric acid -> NADH + CO2 + 2-Oxoglutarate  (mitochondria_0)
   Genes: unknown gene

Subsystem: Citrate cycle (TCA cycle)